# Cardiolipin Biosynthesis CL(18:2(9Z,12Z)/18:2(9Z,12Z)/22:5(4Z,7Z,10Z,13Z,16Z)/20:3(11Z,14Z,17Z)) (SMP0217758)

Organism: Homo sapiens
Category: Metabolic

## Summary
Cardiolipin (CL) is an important component of the inner mitochondrial membrane where it constitutes about 20% of the total lipid composition. It is essential for the optimal function of numerous enzymes that are involved in mitochondrial energy metabolism (Wikipedia). Cardiolipin biosynthesis occurs mainly in the mitochondria, but there also exists an alternative synthesis route for CDP-diacylglycerol that takes place in the endoplasmic reticulum. This second route may supplement this pathway. All membrane-localized enzymes are coloured dark green in the image. First, dihydroxyacetone phosphate (or glycerone phosphate) from glycolysis is used by the cytosolic enzyme glycerol-3-phosphate dehydrogenase [NAD(+)] to synthesize sn-glycerol 3-phosphate. Second, the mitochondrial outer membrane enzyme glycerol-3-phosphate acyltransferase esterifies an acyl-group to the sn-1 position of sn-glycerol 3-phosphate to form 1-acyl-sn-glycerol 3-phosphate (lysophosphatidic acid or LPA). Third, the enzyme 1-acyl-sn-glycerol-3-phosphate acyltransferase converts LPA into phosphatidic acid (PA or 1,2-diacyl-sn-glycerol 3-phosphate) by esterifying an acyl-group to the sn-2 position of the glycerol backbone. PA is then transferred to the inner mitochondrial membrane to continue cardiolipin synthesis. Fourth, magnesium-dependent phosphatidate cytidylyltransferase catalyzes the conversion of PA into CDP-diacylglycerol. Fifth, CDP-diacylglycerol--glycerol-3-phosphate 3-phosphatidyltransferase synthesizes phosphatidylglycerophosphate (PGP). Sixth, phosphatidylglycerophosphatase and protein-tyrosine phosphatase dephosphorylates PGP to form phosphatidylglycerol (PG). Last, cardiolipin synthase catalyzes the synthesis of cardiolipin by transferring a phosphatidyl group from a second CDP-diacylglycerol to PG. It requires a divalent metal cation cofactor.

## References
PMID 16678169, PMID 21173190, PMID 22409430, PMID 16460752, PMID 24549054, PMID 7772607, PMID 14702039, PMID 17974005